Amino acids and related molecules in an organism or community that the file does not name
Subsystem of NP_bin_2_pep (JianfengLiu1/Biohydrogen_GEMs_iMeta), a genome-scale metabolic model of an organism or community that the file does not name. It holds 7 reactions and 2 genes.
The model file names no subsystems; reactions are grouped by the subsystem or pathway that their identifiers have in BiGG, VMH, KEGG or MetaCyc, so a group may be only a fragment of its pathway.

- 4-Imidazolone-5-propanoate + H2O => N-Formimidoyl-L-glutamate in the cytosol. Imidazolonepropionase (EC 3.5.2.7), encoded by NP_bin_2_GM000360.
- L Methionine S oxide + Reduced thioredoxin => H2O + L-Methionine + Oxidized thioredoxin in the cytosol. L methionine S oxide reductase  trdrd (EC 1.8.4.13, 1.8.4.14), encoded by NP_bin_2_GM000394.
- 1-(5-Phosphoribosyl)-AMP + H2O + H+ => 1-(5-Phosphoribosyl)-5-[(5-phosphoribosylamino)methylideneamino]imidazole-4-carboxamide in the cytosol. Phosphoribosyl AMP cyclohydrolase (EC 3.5.4.19), no gene assigned.
- Acetyl-CoA + H2O + 2,3,4,5-Tetrahydrodipicolinate <=> N Acetyl L 2 amino 6 oxopimelate + Coenzyme A in the cytosol. Tetrahydrodipicolinate acetyltransferase (EC 2.3.1.-, 2.3.1.89), no gene assigned.
- N Acetyl L 2 amino 6 oxopimelate + L-Glutamate => N6 Acetyl LL 2 6 diaminopimelate + 2-Oxoglutarate in the cytosol. Acetyl L L diaminopimelate aminotransferase, no gene assigned.
- N6 Acetyl LL 2 6 diaminopimelate + H2O => LL-2,6-Diaminoheptanedioate + Acetate in the cytosol. N6 acetyl LL 2 6 diaminoheptanedioate amidohydrolase, no gene assigned.
- D-erythro-1-(Imidazol-4-yl)glycerol 3-phosphate + H+ => H2O + 3-(Imidazol-4-yl)-2-oxopropyl phosphate in the cytosol. Imidazoleglycerol phosphate dehydratase (EC 4.2.1.19), no gene assigned.

Genes: NP_bin_2_GM000360, NP_bin_2_GM000394